Fluorobenzoate degradation in Escherichia coli 97 0007
Subsystem of AGORA2 Escherichia coli 97 0007, a genome-scale metabolic model of Escherichia coli 97 0007, version 2.01. It holds 3 reactions and 1 gene.

- 3-Fluorocyclohexadiene-cis,cis-1,2-diol-1-carboxylate + NAD+ → 3-Fluorocatechol + CO2 + NADH in the cytosol. 3-fluorocyclohexadiene-cis,cis-1,2-diol-1-carboxylate:NAD+oxidoreductase (decarboxylating), encoded by WP_000347633.1.
- 4-Fluorocyclohexadiene-cis,cis-1,2-diol-1-carboxylate + NAD+ ⇌ 4-Fluorocatechol + CO2 + NADH in the cytosol. 4-fluorocyclohexadiene-cis,cis-1,2-diol-1-carboxylate:NAD+oxidoreductase (decarboxylating), encoded by WP_000347633.1.
- 5-Fluorocyclohexadiene-cis,cis-1,2-diol-1-carboxylate + NAD+ ⇌ 4-Fluorocatechol + CO2 + NADH in the cytosol. 5-Fluorocyclohexadiene-cis,cis-1,2-diol-1-carboxylate:NAD+oxidoreductase (decarboxylating), encoded by WP_000347633.1.